Pentose phosphate pathway in Mycoplasmoides genitalium
Subsystem of Mycoplasma_genitalium_G-37_SEED_model (yw595/SEED), a genome-scale metabolic model of Mycoplasmoides genitalium. It holds 6 reactions and 5 genes.
The model file names no subsystems; reactions are grouped by the subsystem or pathway that their identifiers have in BiGG, VMH, KEGG or MetaCyc, so a group may be only a fragment of its pathway.

1. 2-Deoxy-D-ribose-5-phosphate acetaldehyde-lyase, EC 4.1.2.4
   deoxyribose-5-phosphate <=> Acetaldehyde + Glyceraldehyde3-phosphate  (cytosol)
   Genes: peg.50

2. Sedoheptulose-7-phosphate:D-glyceraldehyde-3-phosphate, EC 2.2.1.1
   Glyceraldehyde3-phosphate + Sedoheptulose7-phosphate <=> ribose-5-phosphate + D-Xylulose5-phosphate  (cytosol)
   Genes: peg.68

3. ATP:D-ribose-5-phosphate pyrophosphotransferase, EC 2.7.6.1
   ATP + ribose-5-phosphate <=> AMP + PRPP  (cytosol)
   Genes: peg.60

4. ATP:D-ribose 5-phosphotransferase, EC 2.7.1.15
   ATP + D-Ribose <=> ADP + ribose-5-phosphate  (cytosol)
   Genes: unknown gene

5. D-Ribose-5-phosphate ketol-isomerase, EC 5.3.1.6
   ribose-5-phosphate <=> D-Ribulose5-phosphate  (cytosol)
   Genes: peg.412

6. D-Ribulose-5-phosphate 3-epimerase, EC 5.1.3.1
   D-Ribulose5-phosphate <=> D-Xylulose5-phosphate  (cytosol)
   Genes: peg.114

Genes: peg.50, peg.60, peg.114, peg.412, peg.68